Mergem of Model Exported from COBRA Toolbox translated to bigg (mergem v1.1.0) (felipeg210303/GEMcompare): Reactions with no subsystem (part 5 of 6)
Organism: an organism or community that the file does not name
1281 reactions and 3 genes.

- H+ + Phosphoenolpyruvate + UDP -> Pyruvate + UTP in the cytoplasm. Pyruvate kinase(2), no gene assigned.
- H2O + UTP -> H+ + Diphosphate + UMP in the cytoplasm. Nucleoside triphosphate pyrophosphorylase (utp), no gene assigned.
- 4-Amino-5-hydroxymethyl-2-methylpyrimidine + UTP -> 4-Amino-2-methyl-5-phosphomethylpyrimidine + H+ + UDP in the cytoplasm. Hydroxymethylpyrimidine kinase (UTP), no gene assigned.
- ATP + Ammonium + UTP -> ADP + CTP + 2 H+ + Phosphate in the cytoplasm. CTP synthase  NH3, no gene assigned.
- GDP + H+ + Phosphoenolpyruvate -> GTP + Pyruvate in the cytoplasm. Pyruvate kinase(3), no gene assigned.
- H2O + Heme O -> 4 H+ + Heme A C49H55FeN4O6 in the cytoplasm. Heme A synthase, no gene assigned.
- Heme O + O2 -> H2O + Heme A C49H55FeN4O6 in the cytoplasm. heme A synthase, cytochrome oxidase biogenesis protein Cox15-CtaA, no gene assigned.
- H+ + Menaquinone 8 + NADPH -> Menaquinol 8 + NADP+ in the cytoplasm. NADPH Quinone Reductase (Menaquinone-8), no gene assigned.
- 2-Demethylmenaquinone 8 + H+ + NADPH -> 2-Demethylmenaquinol 8 + NADP+ in the cytoplasm. NADPH Quinone Reductase (2-Demethylmenaquinone-8), no gene assigned.
- D-Glucosamine + Phosphoenolpyruvate -> D-Glucosamine 6-phosphate + Pyruvate in the cytoplasm. D-glucosamine transport via PEP:Pyr PTS, no gene assigned.
- Arbutin + Phosphoenolpyruvate -> Arbutin 6-phosphate + Pyruvate in the cytoplasm. Arbutin transport via PEPPyr PTS, no gene assigned.
- Arbutin 6-phosphate + H2O -> D-Glucose 6-phosphate + Hydroquinone in the cytoplasm. Arbutin 6-phosphate glucohydrolase, no gene assigned.
- 2 5-Amino-4-oxopentanoate -> 2 H2O + H+ + Porphobilinogen in the cytoplasm. Porphobilinogen synthase, no gene assigned.
- H2O + 4 Porphobilinogen -> Hydroxymethylbilane + 4 Ammonium in the cytoplasm. Hydroxymethylbilane synthase, no gene assigned.
- Hydroxymethylbilane -> H2O + Uroporphyrinogen III in the cytoplasm. Uroporphyrinogen-III synthase, no gene assigned.
- 4 H+ + Uroporphyrinogen III -> 4 CO2 + Coproporphyrinogen III in the cytoplasm. Uroporphyrinogen decarboxylase (uroporphyrinogen III), no gene assigned.
- Cystathionine|L-Cystathionine|cystathionine + H2O -> 2-Oxobutanoate + L-Cysteine + Ammonium in the cytoplasm. Cystathionine gamma-lyase (EC 4.4.1.1), no gene assigned.
- 2 Geranylgeranyl diphosphate -> Prephytoene diphosphate + Diphosphate in the cytoplasm. Phytoene synthase (EC 2.5.1.32), no gene assigned.
- H2O + 2 NAD+ + UDP-N-acetyl-D-mannosamine -> 3 H+ + 2 NADH + UDP-N-acetyl-D-mannosaminouronate in the cytoplasm. UDP-N-acetyl-D-mannosamine oxidoreductase, no gene assigned.
- ATP + Pyridoxal -> ADP + Pyridoxal 5-phosphate in the cytoplasm. Pyridoxal kinase, no gene assigned.
- 1,4-Dihydroxy-2-naphthoate + All-trans-Heptaprenyl diphosphate + NAD+ -> 2 Demethylmenaquinone 7 + CO2 + NADH + Diphosphate in the cytoplasm. 1 4 dihydroxy 2 naphthoate octaprenyltransferase, no gene assigned.
- Phosphoenolpyruvate + UDP-N-acetyl-D-glucosamine -> Phosphate + UDP-N-acetyl-3-O-(1-carboxyvinyl)-D-glucosamine in the cytoplasm. UDP-N-acetylglucosamine 1-carboxyvinyltransferase, no gene assigned.
- H+ + NADPH + UDP-N-acetyl-3-O-(1-carboxyvinyl)-D-glucosamine -> NADP+ + UDP-N-acetylmuramate in the cytoplasm. UDP-N-acetylenolpyruvoylglucosamine reductase, no gene assigned.
- GTP + H2O -> 2-Amino-4-hydroxy-6-(erythro-1,2,3-trihydroxypropyl)dihydropteridine triphosphate + Formate + H+ in the cytoplasm. GTP cyclohydrolase I, no gene assigned.
- ATP + L-Isoleucine + TRNA(Ile) -> AMP + L-Isoleucyl-tRNA(Ile) + Diphosphate in the cytoplasm. Isoleucyl-tRNA synthetase, no gene assigned.
- GTP + H2O -> Cyclic pyranopterin monophosphate + Diphosphate in the cytoplasm. Cyclic pyranopterin monophosphate synthase, no gene assigned.
- NAD+ + D-Sorbitol -> D-Fructose + H+ + NADH in the cytoplasm. D sorbitol dehydrogenase  D fructose producing, no gene assigned.
- 2-phospho-4-(cytidine 5-diphospho)-2-C-methyl-D-erythritol -> 2-C-methyl-D-erythritol 2,4-cyclodiphosphate + CMP in the cytoplasm. 2-C-methyl-D-erythritol 2,4-cyclodiphosphate synthase, no gene assigned.
- 2-C-methyl-D-erythritol 2,4-cyclodiphosphate + 2 Reduced ferredoxin|Reducedferredoxin -> 1-hydroxy-2-methyl-2-(E)-butenyl 4-diphosphate + H2O + 2 Oxidized ferredoxin|Oxidizedferredoxin in the cytoplasm. (E)-4-hydroxy-3-methylbut-2-en-1-yl-diphosphate:oxidizedferredoxinoxidoreductase(hydrating), no gene assigned.
- 1-hydroxy-2-methyl-2-(E)-butenyl 4-diphosphate + H+ + NADH -> Dimethylallyl diphosphate + H2O + NAD+ in the cytoplasm. 1-hydroxy-2-methyl-2-(E)-butenyl 4-diphosphate reductase (dmpp), no gene assigned.
- Isopentenyl diphosphate <-> Dimethylallyl diphosphate in the cytoplasm. Isopentenyl-diphosphate D-isomerase, no gene assigned.
- NADPH + 2 Oxidized ferredoxin|Oxidizedferredoxin -> H+ + NADP+ + 2 Reduced ferredoxin|Reducedferredoxin in the cytoplasm. Ferredoxin:NADP+oxidoreductase, no gene assigned.
- 2-C-methyl-D-erythritol 2,4-cyclodiphosphate + NADH -> 1-hydroxy-2-methyl-2-(E)-butenyl 4-diphosphate + H2O + NAD+ in the cytoplasm. 2C-methyl-D-erythritol 2,4 cyclodiphosphate dehydratase, no gene assigned.
- Beta D glucose 6 phosphate + NAD+ -> 6-phospho-D-glucono-1,5-lactone + H+ + NADH in the cytoplasm. beta-D-glucose-6-phosphate:NAD+1-oxidoreductase, no gene assigned.
- Beta D glucose 6 phosphate + NADP+ -> 6-phospho-D-glucono-1,5-lactone + H+ + NADPH in the cytoplasm. Beta-D-Glucose-6-phosphate NADP+ 1-oxoreductase, no gene assigned.
- ATP + H+ + NMN -> NAD+ + Diphosphate in the cytoplasm. Nicotinamide-nucleotide adenylyltransferase, no gene assigned.
- ATP + H+ + Nicotinate D-ribonucleotide -> Deamino-NAD+ + Diphosphate in the cytoplasm. Nicotinate-nucleotide adenylyltransferase, no gene assigned.
- 2 H+ + 2 Superoxide anion <-> Hydrogen peroxide + O2 in the cytoplasm. Superoxide dismutase, no gene assigned.
- H+ + NADPH + Trans-Dec-2-enoyl-[acyl-carrier protein] -> Decanoyl-ACP (n-C10:0ACP) + NADP+ in the cytoplasm. Enoyl-[acyl-carrier-protein] reductase (NADPH) (n-C10:0), no gene assigned.
- Decanoyl-ACP (n-C10:0ACP) + H+ + Malonyl-[acyl-carrier protein] -> 3-oxododecanoyl-acp + Acyl carrier protein + CO2 in the cytoplasm. 3-oxoacyl-[acyl-carrier-protein] synthase (n-C12:0), no gene assigned.
- (R)-3-Hydroxydodecanoyl-[acyl-carrier protein] + NADP+ <-> 3-oxododecanoyl-acp + H+ + NADPH in the cytoplasm. 3-oxoacyl-[acyl-carrier-protein] reductase (n-C12:0), no gene assigned.
- H+ + NADPH + Trans-Dodec-2-enoyl-[acyl-carrier protein] -> Dodecanoyl-ACP (n-C12:0ACP) + NADP+ in the cytoplasm. Enoyl-[acyl-carrier-protein] reductase (NADPH) (n-C12:0), no gene assigned.
- Dodecanoyl-ACP (n-C12:0ACP) + H+ + Malonyl-[acyl-carrier protein] -> 3-Oxotetradecanoyl-[acyl-carrier protein] + Acyl carrier protein + CO2 in the cytoplasm. 3-oxoacyl-[acyl-carrier-protein] synthase (n-C14:0), no gene assigned.
- H+ + NADH + Trans-3-cis-5-dodecenoyl-[acyl-carrier protein] -> Cis-dodec-5-enoyl-[acyl-carrier protein] (n-C12:1) + NAD+ in the cytoplasm. Enoyl-[acyl-carrier-protein] reductase (NADH) (n-C12:1), no gene assigned.
- Cis-dodec-5-enoyl-[acyl-carrier protein] (n-C12:1) + H+ + Malonyl-[acyl-carrier protein] -> 3-oxo-cis-myristol-7-eoyl-[acyl-carrier protein] + Acyl carrier protein + CO2 in the cytoplasm. 3-oxoacyl-[acyl-carrier-protein] synthase (n-C14:1), no gene assigned.
- 3-oxo-cis-myristol-7-eoyl-[acyl-carrier protein] + H+ + NADPH -> (R)-3-hydroxy-cis-myristol-7-eoyl-[acyl-carrier protein] + NADP+ in the cytoplasm. 3-oxoacyl-[acyl-carrier-protein] reductase (n-C14:1), no gene assigned.
- (R)-3-hydroxy-cis-myristol-7-eoyl-[acyl-carrier protein] -> H2O + Trans-3-cis-7-myristoleoyl-[acyl-carrier protein] in the cytoplasm. 3-hydroxyacyl-[acyl-carrier-protein] dehydratase (n-C14:1), no gene assigned.
- H+ + NADH + Trans-3-cis-7-myristoleoyl-[acyl-carrier protein] -> NAD+ + Cis-tetradec-7-enoyl-[acyl-carrier protein] (n-C14:1) in the cytoplasm. Enoyl-[acyl-carrier-protein] reductase (NADH) (n-C14:1), no gene assigned.
- H+ + Malonyl-[acyl-carrier protein] + Cis-tetradec-7-enoyl-[acyl-carrier protein] (n-C14:1) -> 3-oxo-cis-palm-9-eoyl-[acyl-carrier protein] + Acyl carrier protein + CO2 in the cytoplasm. 3-oxoacyl-[acyl-carrier-protein] synthase (n-C16:1), no gene assigned.
- H+ + NADPH + Trans-3-cis-7-myristoleoyl-[acyl-carrier protein] -> NADP+ + Cis-tetradec-7-enoyl-[acyl-carrier protein] (n-C14:1) in the cytoplasm. Enoyl-[acyl-carrier-protein] reductase (NADPH) (n-C14:1), no gene assigned.
- H+ + NADPH + Trans-Tetradec-2-enoyl-[acyl-carrier protein] -> Myristoyl-ACP (n-C14:0ACP) + NADP+ in the cytoplasm. Enoyl-[acyl-carrier-protein] reductase (NADPH) (n-C14:0), no gene assigned.
- H+ + NADPH + Trans-octadec-2-enoyl-[acyl-carrier protein] -> NADP+ + Octadecanoyl-ACP (n-C18:0ACP) in the cytoplasm. Enoyl-[acyl-carrier-protein] reductase (NADPH) (n-C18:0), no gene assigned.
- H+ + NADPH + Trans-3-cis-11-vacceoyl-[acyl-carrier protein] -> NADP+ + Cis-octadec-11-enoyl-[acyl-carrier protein] (n-C18:1) in the cytoplasm. Enoyl-[acyl-carrier-protein] reductase (NADPH) (n-C18:1), no gene assigned.
- But-2-enoyl-[acyl-carrier protein] + H+ + NADH -> Butyryl-ACP (n-C4:0ACP) + NAD+ in the cytoplasm. Enoyl-[acyl-carrier-protein] reductase (NADH) (n-C4:0), no gene assigned.
- But-2-enoyl-[acyl-carrier protein] + H+ + NADPH -> Butyryl-ACP (n-C4:0ACP) + NADP+ in the cytoplasm. Enoyl-[acyl-carrier-protein] reductase (NADPH) (n-C4:0), no gene assigned.
- H+ + NADH + Trans-Hex-2-enoyl-[acyl-carrier protein] -> Hexanoyl-ACP (n-C6:0ACP) + NAD+ in the cytoplasm. Enoyl-[acyl-carrier-protein] reductase (NADH) (n-C6:0), no gene assigned.
- H+ + Hexanoyl-ACP (n-C6:0ACP) + Malonyl-[acyl-carrier protein] -> 3-Oxooctanoyl-[acyl-carrier protein] + Acyl carrier protein + CO2 in the cytoplasm. 3-oxoacyl-[acyl-carrier-protein] synthase (n-C8:0), no gene assigned.
- H+ + Hexanoyl-ACP (n-C6:0ACP) + Malonyl-[acyl-carrier protein] -> 3-oxooctanoyl-acp + Acyl carrier protein + CO2 in the cytoplasm. 3-oxoacyl-[acyl-carrier-protein] synthase (n-C8:0), no gene assigned.
- R-3-Hydroxyoctanoyl-acyl-carrier protein + NADP+ <-> 3-oxooctanoyl-acp + H+ + NADPH in the cytoplasm. 3-oxoacyl-[acyl-carrier-protein] reductase (n-C8:0), no gene assigned.
- 3-oxooctanoyl-acp + H+ + NADPH -> R-3-Hydroxyoctanoyl-acyl-carrier protein + NADP+ in the cytoplasm. 3R 3 Hydroxyoctanoyl acyl carrier proteinNADP oxidoreductase, no gene assigned.
- R-3-Hydroxyoctanoyl-acyl-carrier protein -> Trans Oct 2 enoyl acp + H2O in the cytoplasm. 3R 3 Hydroxybutanoyl acyl carrier protein hydro lyase, no gene assigned.
- H+ + NADPH + Trans-Hex-2-enoyl-[acyl-carrier protein] -> Hexanoyl-ACP (n-C6:0ACP) + NADP+ in the cytoplasm. Enoyl-[acyl-carrier-protein] reductase (NADPH) (n-C6:0), no gene assigned.
- H+ + NADH + Trans-Oct-2-enoyl-[acyl-carrier protein] -> NAD+ + Octanoyl-ACP (n-C8:0ACP) in the cytoplasm. Enoyl-[acyl-carrier-protein] reductase (NADH) (n-C8:0), no gene assigned.
- H+ + Malonyl-[acyl-carrier protein] + Octanoyl-ACP (n-C8:0ACP) -> 3-Oxodecanoyl-[acyl-carrier protein] + Acyl carrier protein + CO2 in the cytoplasm. 3-oxoacyl-[acyl-carrier-protein] synthase (n-C10:0), no gene assigned.
- 3-Oxodecanoyl-[acyl-carrier protein] + H+ + NADPH <-> (R)-3-Hydroxydecanoyl-[acyl-carrier protein] + NADP+ in the cytoplasm. 3-oxoacyl-[acyl-carrier-protein] reductase (n-C10:0), no gene assigned.
- H+ + NADPH + Trans-Oct-2-enoyl-[acyl-carrier protein] -> NADP+ + Octanoyl-ACP (n-C8:0ACP) in the cytoplasm. Enoyl-[acyl-carrier-protein] reductase (NADPH) (n-C8:0), no gene assigned.
- 10-methyl-trans-undec-2-enoyl-ACP + H+ + NADPH -> 10-methyl-undecanoyl-ACP + NADP+ in the cytoplasm. 10-methyl-trans-undec-2-enoyl-ACP NAD oxidoreductase A-specific, no gene assigned.
- 13-methyl-trans-tetra-dec-2-enoyl-ACP + H+ + NADPH -> 13-methyl-tetra-decanoyl-ACP + NADP+ in the cytoplasm. 13-methyl-trans-tetra-dec-2-enoyl-ACP NAD oxidoreductase A-specific, no gene assigned.
- 14-methyl-trans-pentadec-2-enoyl-ACP + H+ + NADPH -> 14-methyl-pentadecanoyl-ACP + NADP+ in the cytoplasm. 14-methyl-trans-pentadec-2-enoyl-ACP NAD oxidoreductase A-specific, no gene assigned.
- 17-methyl-trans-hexa-dec-2-enoyl-ACP + H+ + NADPH -> 17-methyl-hexa-decanoyl-ACP + NADP+ in the cytoplasm. 17-methyl-trans-hexa-dec-2-enoyl-ACP NAD, no gene assigned.
- 4-methyl-trans-hex-2-enoyl-ACP + H+ + NADPH -> 4-methyl-hexanoyl-ACP + NADP+ in the cytoplasm. 4-methyl-trans-hex-2-enoyl-ACP NAD oxidoreductase A-specific, no gene assigned.
- 8-methyl-trans-dec-2-enoyl-ACP + H+ + NADPH -> 8-methyl-decanoyl-ACP + NADP+ in the cytoplasm. 8-methyl-trans-dec-2-enoyl-ACP NAD oxidoreductase A-specific, no gene assigned.
- H+ + NADPH + Trans-Octodec-2-enoyl-ACP -> NADP+ + Octodecanoyl-ACP in the cytoplasm. Trans-Octodec-2-enoyl-ACP NAD oxidoreductase A-specific, no gene assigned.
- CoA + NAD+ + Propanal -> H+ + NADH + Propanoyl-CoA in the cytoplasm. Methylmalonate-semialdehyde dehydrogenase (propanol), no gene assigned.
- D-Glyceraldehyde + H2O + NAD+ -> (R)-Glycerate + 2 H+ + NADH in the cytoplasm. D-Glyceraldehyde dehydrogenase, no gene assigned.
- 4-Aminobutanal + H2O + NAD+ -> 4-Aminobutanoate + 2 H+ + NADH in the cytoplasm. Aminobutyraldehyde dehydrogenase, no gene assigned.
- H2O + Imidazole 4 acetaldehyde + NAD+ -> 2 H+ + Imidazole 4 acetate + NADH in the cytoplasm. Aldehyde dehydrogenase  NAD, no gene assigned.
- H2O + NAD+ + N2-Succinyl-L-glutamate 5-semialdehyde -> 2 H+ + NADH + N2-Succinyl-L-glutamate in the cytoplasm. Succinylglutamic semialdehyde dehydrogenase, no gene assigned.
- 5-methyl-trans-hex-2-enoyl-ACP + H+ + NADPH -> 5-methyl-trans-hex-2-enoyl-ACP + NADP+ in the cytoplasm. Enoyl-[acyl-carrier-protein] reductase [NADPh] (EC 1.3.1.10) (EC 1.3.1.0), no gene assigned.
- 3-Phospho-D-glyceroyl phosphate + H+ + NADPH -> Glyceraldehyde 3-phosphate + NADP+ + Phosphate in the cytoplasm. Glyceraldehyde-3-phosphate dehydrogenase (NAD(P)+) (phosphorylating), no gene assigned.
- ATP + H+ + Sulfate <-> Adenosine 5-phosphosulfate + Diphosphate in the cytoplasm. Sulfate adenylyltransferase, no gene assigned.
- Adenosine 5-phosphosulfate + Reduced thioredoxin -> AMP + 2 H+ + Sulfite + Oxidized thioredoxin in the cytoplasm. Adenosine 5-phosphosulfate reductase;, no gene assigned.
- Adenosine 5-phosphosulfate + ATP <-> ADP + H+ + 3-Phosphoadenylyl sulfate in the cytoplasm. Adenylyl-sulfate kinase, no gene assigned.
- 3-Phosphoadenylyl sulfate + Reduced thioredoxin -> 2 H+ + Adenosine 3,5-bisphosphate + Sulfite + Oxidized thioredoxin in the cytoplasm. Phosphoadenylyl-sulfate reductase (thioredoxin), no gene assigned.
- (R)-2,3-Dihydroxy-3-methylbutanoate -> 3-Methyl-2-oxobutanoate + H2O in the cytoplasm. Dihydroxy-acid dehydratase (2,3-dihydroxy-3-methylbutanoate), no gene assigned.
- (R)-2,3-Dihydroxy-3-methylpentanoate -> (S)-3-Methyl-2-oxopentanoate + H2O in the cytoplasm. Dihydroxy-acid dehydratase (2,3-dihydroxy-3-methylpentanoate), no gene assigned.
- (S)-3-Methyl-2-oxopentanoate + CoA + NAD+ -> 2-Methylbutanoyl-CoA + CO2 + NADH in the cytoplasm. 2-oxoisovalerate dehydrogenase (acylating; 3-methyl-2-oxopentanoate), no gene assigned.
- 2-Methylbutanoyl-CoA + 16 H+ + 6 Malonyl CoA + 11 NADPH -> 6 CO2 + 7 CoA + Fatty acid (Anteiso-C17:1) + 5 H2O + 11 NADP+ in the cytoplasm. B-ketoacyl synthetase (Anteiso-C17:1), no gene assigned.
- ATP + CoA + Fatty acid (Anteiso-C17:1) -> AMP + Anteiso C171 CoA + Diphosphate in the cytoplasm. Fatty acid  CoA ligase  anteiso C171, no gene assigned.
- 2-Methylbutanoyl-CoA + 17 H+ + 6 Malonyl CoA + 12 NADPH -> 6 CO2 + 7 CoA + Fatty acid (Anteiso-C17:0) + 5 H2O + 12 NADP+ in the cytoplasm. B-ketoacyl synthetase (Anteiso-C17:0), no gene assigned.
- ATP + CoA + Fatty acid (Anteiso-C17:0) + H+ -> AMP + fa12coa|Anteiso-C17:0 CoA Anteisoheptadecanoyl-CoA + Diphosphate in the cytoplasm. Long-chain-fatty-acid--CoA ligase (EC 6.2.1.3);Acetoacetyl-CoA synthetase [leucine] (EC 6.2.1.16)|Long-chain-fatty-acid--CoA lig... <Preview truncated at 128 characters>, no gene assigned.
- ATP + CoA + Fatty acid (Anteiso-C17:0) -> AMP + Anteiso C170 CoA + Diphosphate in the cytoplasm. Fatty acid  CoA ligase  anteiso C170, no gene assigned.
- 2-Methylbutanoyl-CoA + 14 H+ + 5 Malonyl CoA + 10 NADPH -> 5 CO2 + 6 CoA + Fatty acid (Anteiso-C15:0) + 4 H2O + 10 NADP+ in the cytoplasm. B-ketoacyl synthetase (Anteiso-C15:0), no gene assigned.
- ATP + CoA + Fatty acid (Anteiso-C15:0) -> AMP + Anteiso C150 CoA + Diphosphate in the cytoplasm. Fatty acid  CoA ligase  anteiso C150, no gene assigned.
- 2-Methylbutanoyl-CoA + FAD -> Trans-2-Methylbut-2-enoyl-CoA + FADH2 in the cytoplasm. 2-oxoisovalerate dehydrogenase (acylating; 3-methyl-2-oxopentanoate), no gene assigned.
- Trans-2-Methylbut-2-enoyl-CoA + H2O <-> (S)-3-Hydroxy-2-methylbutyryl-CoA in the cytoplasm. 2 Methylprop 2 enoyl CoA  2 Methylbut 2 enoyl CoA, no gene assigned.
- (S)-3-Hydroxy-2-methylbutyryl-CoA + NAD+ <-> 2-Methyl-3-acetoacetyl-CoA + H+ + NADH in the cytoplasm. 3 hydroxyacyl CoA dehydrogenase  2 Methylacetoacetyl CoA, no gene assigned.
- 2 2-Methylbutanoyl-CoA + O2 -> 2 Trans-2-Methylbut-2-enoyl-CoA + 2 H2O in the cytoplasm. Acyl CoA dehydrogenase  2 methylbutnoyl CoA, no gene assigned.
- (R)-2,3-Dihydroxy-3-methylpentanoate -> R 2 Oxo 3 methylpentanoate + H2O in the cytoplasm. Dihydroxy acid dehydratase  2 3 dihydroxy 3 methylpentanoate, no gene assigned.
- H2O + L-Isoleucine + NAD+ <-> R 2 Oxo 3 methylpentanoate + H+ + NADH + Ammonium in the cytoplasm. Isoleucine dehydrogenase, no gene assigned.
- Cis-dec-3-enoyl-[acyl-carrier protein] (n-C10:1) + H+ + Malonyl-[acyl-carrier protein] -> 3-oxo-cis-dodec-5-enoyl-[acyl-carrier protein] + Acyl carrier protein + CO2 in the cytoplasm. 3-oxoacyl-[acyl-carrier-protein] synthase (n-C12:1), no gene assigned.
- 3-oxo-cis-dodec-5-enoyl-[acyl-carrier protein] + H+ + NADPH -> (R)-3-hydroxy-cis-dodec-5-enoyl-[acyl-carrier protein] + NADP+ in the cytoplasm. 3-oxoacyl-[acyl-carrier-protein] reductase (n-C12:1), no gene assigned.
- ATP + NAD+ -> ADP + H+ + NADP+ in the cytoplasm. NAD kinase, no gene assigned.
- GTP + NAD+ -> GDP + H+ + NADP+ in the cytoplasm. NAD kinase  GTP, no gene assigned.
- Undecaprenyl phosphate + UDP-N-glycolylmuramoyl-L-alanyl-D-glutamyl-meso-2,6-diaminopimeloyl-D-alanyl-D-alanine -> Undecaprenyl-diphospho-N-glycolylmuramoyl-L-alanyl-D-glutamyl-meso-2,6-diaminopimeloyl-D-alanyl-D-alanine + UMP in the cytoplasm. PGPPT3, no gene assigned.
- ATP + GDP <-> ADP + GTP in the cytoplasm. Nucleoside-diphosphate kinase (ATP:GDP), no gene assigned.
- ATP + 1,2-diacyl-sn-glycerol 3-phosphate (MRSA) -> ADP + H+ + Phosphatidic acid in the cytoplasm. Diacylglycerol kinase, no gene assigned.
- 7 Isopentenyl diphosphate + Trans trans cis Geranylgeranyl pyrophosphate -> Di trans poly cis Undecaprenyl diphosphate + 7 Diphosphate in the cytoplasm. Di trans poly cis Decaprenyl diphosphateisopentenyl diphosphate undecaprenylcistransferase, no gene assigned.
- (E,E,E,E,E,E,E,Z,Z) Decaprenyl diphosphate + Isopentenyl diphosphate -> Diphosphate + Undecaprenyl diphosphate in the cytoplasm. UDPDPS2, no gene assigned.
- Arsenate + Reduced thioredoxin -> Arsenite + H2O + Oxidized thioredoxin in the cytoplasm. Arsenate reductase (thioredoxin) (EC 1.20.4, 1.20.4.1, 1.20.4.4), no gene assigned.
- ATP [cytoplasm] + 2 Citrate [extracellular space] + Iron (Fe3+) [extracellular space] + H2O [cytoplasm] -> ADP [cytoplasm] + 2 Citrate [cytoplasm] + Iron (Fe3+) [cytoplasm] + H+ [cytoplasm] + Phosphate [cytoplasm]. Iron  III  dicitrate transport via ABC system, no gene assigned.
- Citrate <-> Isocitrate in the cytoplasm. Aconitate hydratase, no gene assigned.
- Isocitrate + NADP+ <-> H+ + NADPH + Oxalosuccinate in the cytoplasm. Isocitrate:NADP+ oxidoreductase (decarboxylating) (EC 1.1.1.42), no gene assigned.
- H+ + Oxalosuccinate -> 2-Oxoglutarate + CO2 in the cytoplasm. Isocitrate dehydrogenase [NADP] (EC 1.1.1.42), no gene assigned.
- Cis-Aconitate + H2O <-> Isocitrate in the cytoplasm. Aconitase (half-reaction B, Isocitrate hydro-lyase), no gene assigned.
- Citrate <-> Cis-Aconitate + H2O in the cytoplasm. Aconitase (half-reaction A, Citrate hydro-lyase), no gene assigned.
- D-Altronate + NAD+ <-> H+ + NADH + D-Tagaturonate in the cytoplasm. Tagaturonate reductase, no gene assigned.
- D-Galacturonate <-> D-Tagaturonate in the cytoplasm. Glucuronate isomerase (D-galacturonate), no gene assigned.
- Hydroxymethylglutaryl CoA -> Acetoacetate + Acetyl-CoA in the cytoplasm. Hydroxymethylglutaryl-CoA lyase, no gene assigned.
- 1 4 alpha D Glucosyl n C6H12O6 -> Glycogen in the cytoplasm. 1 4 alpha glucan branching enzyme, no gene assigned.
- Branching glycogen + Phosphate -> D-Glucose 1-phosphate in the cytoplasm. Glycogen phosphorylase, no gene assigned.
- Cytosine + H2O + H+ -> Ammonium + Uracil in the cytoplasm. Cytosine deaminase, no gene assigned.
- 2 H2O + O2 + Urate -> Allantoin + CO2 + Hydrogen peroxide in the cytoplasm. Uricase, no gene assigned.
- 4 Hydroxyphenylacetic acid + H+ + NADH + O2 -> 3,4-Dihydroxyphenylacetate|3,4-Dihydroxyphenylacetic acid|3,4-Dihydroxyphenyl acetate|3,4-Dihydroxyphenyl acetic acid|Homoprotoc... <Preview truncated at 128 characters> + H2O + NAD+ in the cytoplasm. 4-hydroxyphenylacetate 3-monooxygenase (EC 1.14.13.3), no gene assigned.
- 3-Hydroxyphenylacetate + H+ + NADH + O2 -> 3,4-Dihydroxyphenylacetate|3,4-Dihydroxyphenylacetic acid|3,4-Dihydroxyphenyl acetate|3,4-Dihydroxyphenyl acetic acid|Homoprotoc... <Preview truncated at 128 characters> + H2O + NAD+ in the cytoplasm. 4-hydroxyphenylacetate 3-monooxygenase (EC 1.14.13.3), no gene assigned.
- H2O + Sucrose 6-phosphate -> D-Fructose + D-Glucose 6-phosphate in the cytoplasm. Beta-fructofuranosidase, no gene assigned.
- H2O + N-Succinyl-LL-2,6-diaminoheptanedioate -> LL-2,6-Diaminoheptanedioate + Succinate in the cytoplasm. Succinyl-diaminopimelate desuccinylase, no gene assigned.
- H2O + Lactose -> D-Galactose + D-Glucose in the cytoplasm. B-galactosidase, no gene assigned.
- 3R 3 Hydroxyoctadecanoyl acyl carrier protein -> Trans Octadec 2 enoyl acyl carrier protein + H2O in the cytoplasm. 3R 3 Hydroxyoctadecanoyl acyl carrier protein hydro lyase, no gene assigned.
- 11-methyl-3-hydroxy-dodecanoyl-ACP <-> 11-methyl-trans-dodec-2-enoyl-ACP + H2O in the cytoplasm. 11-methyl-3-hydroxy-dodecanoyl-ACP hydro-lyase, no gene assigned.
- 11-methyl-trans-dodec-2-enoyl-ACP + H+ + NADH -> 11-methyl-dodecanoyl-ACP + NAD+ in the cytoplasm. Enoyl-[acyl-carrier-protein] reductase [NADh] (EC 1.3.1.9);Enoyl-[acyl-carrier-protein] reductase [FMN] (EC 1.3.1.9) homolog(BSU... <Preview truncated at 128 characters> (EC 1.3.1.0), no gene assigned.
- 11-methyl-trans-dodec-2-enoyl-ACP + H+ + NADPH -> 11-methyl-dodecanoyl-ACP + NADP+ in the cytoplasm. 11-methyl-trans-dodec-2-enoyl-ACP NAD oxidoreductase A-specific, no gene assigned.
- 12-methyl-3-hydroxy-tetra-decanoyl-ACP <-> 12-methyl-trans-tetra-dec-2-enoyl-ACP + H2O in the cytoplasm. 12-methyl-3-hydroxy-tetra-decanoyl-ACP hydro-lyase, no gene assigned.
- 12-methyl-trans-tetra-dec-2-enoyl-ACP + H+ + NADH -> 12-methyl-tetra-decanoyl-ACP + NAD+ in the cytoplasm. Enoyl-[acyl-carrier-protein] reductase [NADh] (EC 1.3.1.9);Enoyl-[acyl-carrier-protein] reductase [FMN] (EC 1.3.1.9) homolog(BSU... <Preview truncated at 128 characters> (EC 1.3.1.0), no gene assigned.
- 12-methyl-tetra-decanoyl-ACP + H+ + Malonyl-[acyl-carrier protein] -> 14-methyl-3-oxo-hexa-decanoyl-ACP + Acyl carrier protein + CO2 in the cytoplasm. 3-oxoacyl-[acyl-carrier-protein] synthase III (EC 2.3.1.41);3-oxoacyl-[acyl-carrier-protein] synthase, KASIII (EC 2.3.1.41)(BSU1... <Preview truncated at 128 characters> (EC 2.3.1.0), no gene assigned.
- 14-methyl-3-oxo-hexa-decanoyl-ACP + H+ + NADPH <-> 14-methyl-3-hydroxy-hexa-decanoyl-ACP + NADP+ in the cytoplasm. 14-methyl-3-oxo-hexa-decanoyl-ACP NADP oxidoreductase, no gene assigned.
- 14-methyl-3-hydroxy-hexa-decanoyl-ACP <-> 14-methyl-trans-hexa-dec-2-enoyl-ACP + H2O in the cytoplasm. 14-methyl-3-hydroxy-hexa-decanoyl-ACP hydro-lyase, no gene assigned.
- 14-methyl-trans-hexa-dec-2-enoyl-ACP + H+ + NADH -> 14-methyl-hexa-decanoyl-ACP + NAD+ in the cytoplasm. Enoyl-[acyl-carrier-protein] reductase [NADh] (EC 1.3.1.9);Enoyl-[acyl-carrier-protein] reductase [FMN] (EC 1.3.1.9) homolog(BSU... <Preview truncated at 128 characters> (EC 1.3.1.0), no gene assigned.
- 14-methyl-hexa-decanoyl-ACP + CoA -> Acyl carrier protein + fa12coa|Anteiso-C17:0 CoA Anteisoheptadecanoyl-CoA in the cytoplasm. Malonyl CoA-acyl carrier protein transacylase (EC 2.3.1.39) (EC 2.3.1.0), no gene assigned.
- 14-methyl-trans-hexa-dec-2-enoyl-ACP + H+ + NADPH -> 14-methyl-hexa-decanoyl-ACP + NADP+ in the cytoplasm. 14-methyl-trans-hexa-dec-2-enoyl-ACP NAD oxidoreductase A-specific, no gene assigned.
- 12-methyl-tetra-decanoyl-ACP + CoA -> Acyl carrier protein + Anteiso C150 CoA in the cytoplasm. Malonyl CoA-acyl carrier protein transacylase (EC 2.3.1.39) (EC 2.3.1.0), no gene assigned.
- 12-methyl-trans-tetra-dec-2-enoyl-ACP + H+ + NADPH -> 12methedecACP c + NADP+ in the cytoplasm. 12-methyl-trans-tetra-dec-2-enoyl-ACP NAD oxidoreductase A-specific, no gene assigned.
- 12-methyl-trans-tetra-dec-2-enoyl-ACP + H+ + NADPH -> 12-methyl-tetra-decanoyl-ACP + NADP+ in the cytoplasm. Enoyl-[acyl-carrier-protein] reductase [NADPh] (EC 1.3.1.10) (EC 1.3.1.0), no gene assigned.
- 12-methyl-3-hydroxy-tridecanoyl-ACP <-> 12-methyl-trans-tridec-2-enoyl-ACP + H2O in the cytoplasm. 12-methyl-3-hydroxy-tridecanoyl-ACP hydro-lyase, no gene assigned.
- 12-methyl-trans-tridec-2-enoyl-ACP + H+ + NADH -> 12-methyl-tridecanoyl-ACP + NAD+ in the cytoplasm. Enoyl-[acyl-carrier-protein] reductase [NADh] (EC 1.3.1.9);Enoyl-[acyl-carrier-protein] reductase [FMN] (EC 1.3.1.9) homolog(BSU... <Preview truncated at 128 characters> (EC 1.3.1.0), no gene assigned.
- 12-methyl-tridecanoyl-ACP + CoA -> Acyl carrier protein + Iso C140 CoA in the cytoplasm. Malonyl CoA-acyl carrier protein transacylase (EC 2.3.1.39) (EC 2.3.1.0), no gene assigned.
- 12-methyl-tridecanoyl-ACP + H+ + Malonyl-[acyl-carrier protein] -> 14-methyl-3-oxo-pentadecanoyl-ACP + Acyl carrier protein + CO2 in the cytoplasm. 12-methyl-tridecanoyl-ACP malonyl-acyl-carrier-protein C-acyltransferase decarboxylating, no gene assigned.
- 14-methyl-3-oxo-pentadecanoyl-ACP + H+ + NADPH <-> 14-methyl-3-hydroxy-pentadecanoyl-ACP + NADP+ in the cytoplasm. 14-methyl-3-oxo-pentadecanoyl-ACP NADP oxidoreductase, no gene assigned.
- 16-methyl-3-hydroxy-hexa-decanoyl-ACP -> 16-methyl-trans-hexa-dec-2-enoyl-ACP + H2O in the cytoplasm. 16-methyl-3-hydroxy-hexa-decanoyl-ACP hydro-lyase, no gene assigned.
- 16-methyl-trans-hexa-dec-2-enoyl-ACP + H+ + NADPH -> 16-methyl-hexa-decanoyl-ACP + NADP+ in the cytoplasm. 16-methyl-trans-hexa-dec-2-enoyl-ACP NAD, no gene assigned.
- 4-methyl-3-hydroxy-pentanoyl-ACP <-> 4-methyl-trans-pent-2-enoyl-ACP + H2O in the cytoplasm. 4-methyl-3-hydroxy-pentanoyl-ACP hydro-lyase, no gene assigned.
- 4-methyl-trans-pent-2-enoyl-ACP + H+ + NADH -> 4-methyl-pentanoyl-ACP + NAD+ in the cytoplasm. Enoyl-[acyl-carrier-protein] reductase [NADh] (EC 1.3.1.9);Enoyl-[acyl-carrier-protein] reductase [FMN] (EC 1.3.1.9) homolog(BSU... <Preview truncated at 128 characters> (EC 1.3.1.0), no gene assigned.
- 4-methyl-pentanoyl-ACP + H+ + Malonyl-[acyl-carrier protein] -> 6-methyl-3-oxo-heptanoyl-ACP + Acyl carrier protein + CO2 in the cytoplasm. 4-methyl-pentanoyl-ACP malonyl-acyl-carrier-protein C-acyltransferase decarboxylating, no gene assigned.
- 4-methyl-trans-pent-2-enoyl-ACP + H+ + NADPH -> 4-methyl-pentanoyl-ACP + NADP+ in the cytoplasm. 4-methyl-trans-pent-2-enoyl-ACP NAD oxidoreductase A-specific, no gene assigned.
- 6-methyl-3-hydroxy-heptanoyl-ACP <-> 6-methyl-trans-hept-2-enoyl-ACP + H2O in the cytoplasm. 6-methyl-3-hydroxy-heptanoyl-ACP hydro-lyase, no gene assigned.
- 6-methyl-trans-hept-2-enoyl-ACP + H+ + NADH -> 6-methyl-heptanoyl-ACP + NAD+ in the cytoplasm. Enoyl-[acyl-carrier-protein] reductase [NADh] (EC 1.3.1.9);Enoyl-[acyl-carrier-protein] reductase [FMN] (EC 1.3.1.9) homolog(BSU... <Preview truncated at 128 characters> (EC 1.3.1.0), no gene assigned.
- 6-methyl-heptanoyl-ACP + H+ + Malonyl-[acyl-carrier protein] -> 8-methyl-3-oxo-nonanoyl-ACP + Acyl carrier protein + CO2 in the cytoplasm. 6-methyl-heptanoyl-ACP malonyl-acyl-carrier-protein C-acyltransferase decarboxylating, no gene assigned.
- 8-methyl-3-oxo-nonanoyl-ACP + H+ + NADPH <-> 8-methyl-3-hydroxy-nonanoyl-ACP + NADP+ in the cytoplasm. 8-methyl-3-oxo-nonanoyl-ACP NADP oxidoreductase, no gene assigned.
- 8-methyl-3-hydroxy-nonanoyl-ACP <-> 8-methyl-trans-non-2-enoyl-ACP + H2O in the cytoplasm. 8-methyl-3-hydroxy-nonanoyl-ACP hydro-lyase, no gene assigned.
- 8-methyl-trans-non-2-enoyl-ACP + H+ + NADH -> 8-methyl-nonanoyl-ACP + NAD+ in the cytoplasm. Enoyl-[acyl-carrier-protein] reductase [NADh] (EC 1.3.1.9);Enoyl-[acyl-carrier-protein] reductase [FMN] (EC 1.3.1.9) homolog(BSU... <Preview truncated at 128 characters> (EC 1.3.1.0), no gene assigned.
- 8-methyl-nonanoyl-ACP + H+ + Malonyl-[acyl-carrier protein] -> 10-methyl-3-oxo-undecanoyl-ACP + Acyl carrier protein + CO2 in the cytoplasm. 8-methyl-nonanoyl-ACP malonyl-acyl-carrier-protein C-acyltransferase decarboxylating, no gene assigned.
- 10-methyl-3-oxo-undecanoyl-ACP + H+ + NADPH <-> 10-methyl-3-hydroxy-undecanoyl-ACP + NADP+ in the cytoplasm. 10-methyl-3-oxo-undecanoyl-ACP NADP oxidoreductase, no gene assigned.
- 8-methyl-trans-non-2-enoyl-ACP + H+ + NADPH -> 8-methyl-nonanoyl-ACP + NADP+ in the cytoplasm. 8-methyl-trans-non-2-enoyl-ACP NAD oxidoreductase A-specific, no gene assigned.
- 6-methyl-trans-hept-2-enoyl-ACP + H+ + NADPH -> 6-methyl-heptanoyl-ACP + NADP+ in the cytoplasm. 6-methyl-trans-hept-2-enoyl-ACP NAD oxidoreductase A-specific, no gene assigned.
- 3-Hydroxyglutaryl-ACP methyl ester -> Enoylglutaryl-[acyl-carrier protein] methyl ester + H2O in the cytoplasm. 3-Hydroxyglutaryl-ACP methyl ester hydro-lyase, no gene assigned.
- Enoylglutaryl-[acyl-carrier protein] methyl ester + H+ + NADPH -> Glutaryl-ACP methyl ester + NADP+ in the cytoplasm. Enoylglutaryl-ACP methyl ester reduction, no gene assigned.
- Glutaryl-ACP methyl ester + H+ + Malonyl-[acyl-carrier protein] -> Acyl carrier protein + CO2 + 3-Ketopimeloyl-ACP methyl ester in the cytoplasm. Enoylglutaryl-ACP methyl ester C-acyltransferase decarboxylating, no gene assigned.
- 3-Hydroxypimeloyl-ACP methyl ester -> Enoylpimeloyl-[acyl-carrier protein] methyl ester + H2O in the cytoplasm. 3-Hydroxypimeloyl-ACP methyl ester hydro-lyase, no gene assigned.
- Enoylpimeloyl-[acyl-carrier protein] methyl ester + H+ + NADPH -> NADP+ + Pimeloyl-[acyl-carrier protein] methyl ester in the cytoplasm. Enoylpimeloyl-[ACP] methyl ester reductase, no gene assigned.
- Enoylpimeloyl-[acyl-carrier protein] methyl ester + H+ + NADPH -> NADP+ + Pimeloyl-ACP methyl ester in the cytoplasm. Enoylpimeloyl-ACP methyl ester reduction, no gene assigned.
- H2O + Myo Inositol hexakisphosphate -> 1D myo inositol 1 3 4 5 6 pentakisphosphate + Phosphate in the cytoplasm. 3 phytase, no gene assigned.
- ATP + Riboflavin -> ADP + FMN + H+ in the cytoplasm. Riboflavin kinase, no gene assigned.
- ATP + FMN + H+ -> FAD + Diphosphate in the cytoplasm. FMN adenylyltransferase, no gene assigned.
- FMN + H+ + NADPH -> Flavin mononucleotide reduced + NADP+ in the cytoplasm. FMN reductase  NADPH dependent, no gene assigned.
- Ethanesulfonate + Flavin mononucleotide reduced + O2 -> Acetaldehyde + FMN + H2O + H+ + Sulfite in the cytoplasm. FMN dependent monooxygenase  ethanesulfonate, no gene assigned.
- FMN + H+ + NADPH -> Reduced FMN + NADP+ in the cytoplasm. FMN reductase, no gene assigned.
- Reduced FMN + Isethionic acid + O2 -> FMN + Glycolaldehyde + H2O + H+ + Sulfite in the cytoplasm. FMNH2-dependent monooxygenase, no gene assigned.
- FMN + H+ + NADH -> Reduced FMN + NAD+ in the cytoplasm. FMN reductase, no gene assigned.
- Reduced FMN + Methanesulfonate + O2 -> Formaldehyde + FMN + H2O + H+ + Sulfite in the cytoplasm. FMNH2-dependent monooxygenase (methanesulfonate), no gene assigned.
- Ethanesulfonate + Reduced FMN + O2 -> Acetaldehyde + FMN + H2O + H+ + Sulfite in the cytoplasm. FMNH2-dependent monooxygenase (ethanesulfonate), no gene assigned.
- Butanesulfonate + Reduced FMN + O2 -> Butanal + FMN + H2O + H+ + Sulfite in the cytoplasm. FMNH2-dependent monooxygenase (butanesulfonate), no gene assigned.
- Butanal + H2O + NAD+ -> Butyrate (n-C4:0) + 2 H+ + NADH in the cytoplasm. Aldehyde dehydrogenase (butanal, NAD), no gene assigned.
- Reduced FMN + O2 + Sulfoacetate -> FMN + Glyoxylate + H2O + H+ + Sulfite in the cytoplasm. FMNH2-dependent monooxygenase (sulfoacetate), no gene assigned.